One subsystem of 195.3313 (emmamglass/PATHGENN), a genome-scale metabolic model of Campylobacter coli: 3 reactions and 4 genes.
The model file names no subsystems; reactions are grouped by the subsystem or pathway that their identifiers have in BiGG, VMH, KEGG or MetaCyc, so a group may be only a fragment of its pathway.
Identifiers like ccc:G157_04260 are KEGG genes, often of other species, which seem to stand in for this genome's matching genes.

- L-Alanine ⇌ D-Alanine in the cytosol. ALAR (EC 5.1.1.1), encoded by ccc:G157_04260.
- ATP + 2 D-Alanine → ADP + Phosphate + H+ + Ala-Ala in the cytosol. ALAALAr (EC 6.3.2.4), encoded by ccc:G157_04910.
- (Ribitol phosphate)n + ATP + D-Alanine ⇌ O-D-Alanyl-poly(ribitol phosphate) + PPi + AMP + H+ in the cytosol. D-Alanine:poly(ribitol phosphate) ligase (AMP-forming) (EC 6.1.1.13), encoded by ccq:N149_1267 or cff:CFF8240_1464.

Subsystem: D-Alanine metabolism